Organism: Bos taurus
Category: Metabolite Pathway / Metabolic
Propagated by homology from SMP0018512

Summary
A triglyceride (TG, triacylglycerol, TAG, or triacylglyceride) is an ester derived from glycerol and three fatty acids. Triglycerides are the main constituents of body fat in humans and other animals, as well as vegetable fat. They are also present in the blood to enable the bidirectional transference of adipose fat and blood glucose from the liver, and are a major component of human skin oils. (Wikipedia) De novo biosynthesis of triglycerides is also known as the phosphatidic acid pathway, and it is mainly associated with the liver and adipose tissue. All membrane-localized enzymes are coloured dark green in the image. First, dihydroxyacetone phosphate (or glycerone phosphate) from glycolysis is used by the cytosolic enzyme glycerol-3-phosphate dehydrogenase [NAD(+)] to synthesize sn-glycerol 3-phosphate. Second, the mitochondrial outer membrane enzyme glycerol-3-phosphate acyltransferase esterifies an acyl-group to the sn-1 position of sn-glycerol 3-phosphate to form 1-acyl-sn-glycerol 3-phosphate (lysophosphatidic acid or LPA). The next three steps are localized to the endoplasmic reticulum membrane. The enzyme 1-acyl-sn-glycerol-3-phosphate acyltransferase converts LPA into phosphatidic acid (1,2-diacyl-sn-glycerol 3-phosphate) by esterifying an acyl-group to the sn-2 position of the glycerol backbone. Next, magnesium-dependent phosphatidate phosphatase catalyzes the conversion of phosphatidic acid into diacylglycerol. Last, the enzyme diacylglycerol O-acyltransferase synthesizes triacylglycerol from diacylglycerol and a fatty acyl-CoA.

Reactions among these elements
1. Dihydroxyacetone phosphate + NADH => Glycerol 3-phosphate + NAD; catalysed by Glycerol-3-phosphate dehydrogenase [NAD(+)], cytoplasmic (GPD1)
2. Stearoyl-CoA + Glycerol 3-phosphate => Coenzyme A + LysoPA(18:0/0:0); catalysed by Glycerol-3-phosphate acyltransferase (GNPAT), glycerol-3-phosphate acyltransferase
3. LysoPA(18:0/0:0) + Meadoyl-CoA => Coenzyme A + PA(18:0/20:3(5Z,8Z,11Z)); catalysed by 1-Acyl-sn-glycerol-3-phosphate acyltransferase (AGPAT1)
4. PA(18:0/20:3(5Z,8Z,11Z)) + Water => DG(18:0/20:3(5Z,8Z,11Z)/0:0) + Phosphate; catalysed by Phosphatidate phosphatase
5. DG(18:0/20:3(5Z,8Z,11Z)/0:0) + Myristoleoyl-CoA => TG(18:0/20:3(5Z,8Z,11Z)/14:1(9Z)) + Coenzyme A; catalysed by Diacylglycerol O-acyltransferase

Proteins
Glycerol-3-phosphate dehydrogenase [NAD(+)], cytoplasmic (GPD1, Q5EA88)

Metabolites
Coenzyme A; DG(18:0/20:3(5Z,8Z,11Z)/0:0); Dihydroxyacetone phosphate; Glycerol 3-phosphate; Hydrogen Ion; LysoPA(18:0/0:0); Meadoyl-CoA; Myristoleoyl-CoA; NAD; NADH; PA(18:0/20:3(5Z,8Z,11Z)); Phosphate; Stearoyl-CoA; TG(18:0/20:3(5Z,8Z,11Z)/14:1(9Z)); Water

References
PMID 16305752, PMID 16276094, PMID 11860120, PMID 19393038, PMID 11827942, PMID 12077321

Pathway: De Novo Triacylglycerol Biosynthesis TG(18:0/20:3(5Z,8Z,11Z)/14:1(9Z)) (SMP0152340)